iCTH669 (maranasgroup/ctRBA): Membrane Lipid Metabolism
Organism: an organism or community that the file does not name
11 reactions and 7 genes.
The model file names no subsystems; reactions are grouped by the subsystem or pathway that their identifiers have in BiGG, VMH, KEGG or MetaCyc, so a group may be only a fragment of its pathway.

reaction | equation | compartment | EC | gene rule | PMID
3-hydroxyacyl-CoA dehydratase (3-hydroxydodecanoyl-CoA) | S 3 Hydroxydodecanoyl CoA c <-> H2O_c + 2E Dodecenoyl CoA c | cytosol | 4.2.1.17, 4.2.1.74 | GenBank_Enoyl__CoA_hydratase/isomerase_Clo1313_2312 | -
Acetyl-CoA carboxylase | Acetyl CoA c + ATP_c + CO2_c + H2O_c -> ADP_c + 2 H plus c + Malonyl CoA c + Phosphate_c | cytosol | 6.4.1.2 | GenBank_carboxyl_transferase_Clo1313_1526 | -
3-hydroxyacyl-CoA dehydratase (3-hydroxybutanoyl-CoA) | Crotonyl CoA c + H2O_c + H plus c <-> 3 Hydroxybutanoyl CoA c | cytosol | 4.2.1.17, 4.2.1.55 | GenBank_Enoyl__CoA_hydratase/isomerase_Clo1313_2312 | -
Beta-ketoacyl-ACP synthase | Acetyl ACP c + H plus c + Malonyl acyl carrierprotein c -> acyl carrier protein (ACP) + Acetoacetyl ACP c + CO2_c | cytosol | 2.3.1.41, 2.3.1.85, 2.3.1.86, 2.3.1.179 | GenBank_3__oxoacyl__acyl__carrier__protein_synthase_2_Clo1313_1285 or GenBank_3__oxoacyl__acyl__carrier__protein_synthase_III_Clo1313_1281 or GenBank_Beta__ketoacyl__acyl__carrier__protein_synthase_I_Clo1313_2100 or GenBank_Beta__ketoacyl__acyl__carrier__protein_synthase_I_Clo1313_2102 | -
Acetyl-CoA ACP transacylase | acyl carrier protein (ACP) + Acetyl CoA c -> Acetyl ACP c + CoA_c | cytosol | 2.3.1.38, 2.3.1.85, 2.3.1.86, 2.3.1.180 | GenBank_3__oxoacyl__acyl__carrier__protein_synthase_III_Clo1313_1281 or GenBank_Beta__ketoacyl__acyl__carrier__protein_synthase_I_Clo1313_2100 or GenBank_Beta__ketoacyl__acyl__carrier__protein_synthase_I_Clo1313_2102 | -
Malonyl-CoA-ACP transacylase | acyl carrier protein (ACP) + Malonyl CoA c -> CoA_c + Malonyl acyl carrierprotein c | cytosol | 2.3.1.39, 2.3.1.85, 2.3.1.86 | GenBank_malonyl_CoA__acyl_carrier_protein_transacylase_Clo1313_1282 | -
3 hydroxyacyl CoA dehydratase  3 hydroxyhexadecanoyl CoA | S 3 Hydroxyhexadecanoyl CoA c <-> H2O_c + 2E Hexadecenoyl CoA c | cytosol | 4.2.1.17, 4.2.1.74 | GenBank_Enoyl__CoA_hydratase/isomerase_Clo1313_2312 | -
3-hydroxyacyl-CoA dehydratase (3-hydroxytetradecanoyl-CoA) | S 3 Hydroxytetradecanoyl CoA c <-> H2O_c + 2E Tetradecenoyl CoA c | cytosol | 4.2.1.17, 4.2.1.74 | GenBank_Enoyl__CoA_hydratase/isomerase_Clo1313_2312 | -
3 hydroxyacyl CoA dehydratase  3 hydroxydecanoyl CoA | S Hydroxydecanoyl CoA c <-> 2E Decenoyl CoA c + H2O_c | cytosol | 4.2.1.17, 4.2.1.74 | GenBank_Enoyl__CoA_hydratase/isomerase_Clo1313_2312 | -
3-hydroxyacyl-CoA dehydratase (3-hydroxyoctanoyl-CoA) | S Hydroxyoctanoyl CoA c <-> H2O_c + 2E Octenoyl CoA c | cytosol | 4.2.1.17, 4.2.1.74 | GenBank_Enoyl__CoA_hydratase/isomerase_Clo1313_2312 | -
3-hydroxyacyl-CoA dehydratase (3-hydroxyhexanoyl-CoA) | S Hydroxyhexanoyl CoA c <-> H2O_c + 2E Hexenoyl CoA c | cytosol | 4.2.1.17, 4.2.1.74 | GenBank_Enoyl__CoA_hydratase/isomerase_Clo1313_2312 | -

Genes: GenBank_carboxyl_transferase_Clo1313_1526, GenBank_3__oxoacyl__acyl__carrier__protein_synthase_III_Clo1313_1281, GenBank_Beta__ketoacyl__acyl__carrier__protein_synthase_I_Clo1313_2100, GenBank_Beta__ketoacyl__acyl__carrier__protein_synthase_I_Clo1313_2102, GenBank_malonyl_CoA__acyl_carrier_protein_transacylase_Clo1313_1282, GenBank_Enoyl__CoA_hydratase/isomerase_Clo1313_2312, GenBank_3__oxoacyl__acyl__carrier__protein_synthase_2_Clo1313_1285